AGORA2 Shigella flexneri 4343 70: Sulfur metabolism
Organism: Shigella flexneri 4343 70
7 reactions and 9 genes.

1. Sulfate adenyltransferase, EC 2.7.7.4
   ATP + GTP + H2O + sulfate -> 5-adenylyl sulfate(2-) + GDP + phosphate + Diphosphate  (cytosol)
   Genes: SF434370_RS07150 and SF434370_RS07155

2. Taurine dioxygenase, EC 1.14.11.17
   2-Oxoglutarate + O2 + Taurine -> Aminoacetaldehyde + CO2 + H+ + Sulfite + Succinate  (cytosol)
   Genes: SF434370_RS17055

3. sulfite reductase (NADPH2), EC 1.8.1.2
   5 H+ + 3 NADPH + Sulfite -> 3 H2O + Hydrogen sulfide + 3 NADP+  (cytosol)
   Genes: 766160.3.2921_14.peg or 766160.3.2922_15.peg

4. Thiosulfate Sulfurtransferase, EC 2.8.1.1
   hydrogen cyanide + thiosulfate(2-) <-> H+ + Sulfite + thiocyanate  (cytosol)
   Genes: SF434370_RS01775

5. FMN-dependent monooxygenase taurine
   Reduced FMN + O2 + Taurine -> Aminoacetaldehyde + FMN + H2O + H+ + Sulfite  (cytosol)
   Genes: SF434370_RS14080

6. AMP,sulfite:thioredoxin-disulfide oxidoreductase(adenosine-5-phosphosulfate-forming), EC 1.8.4.10
   H2O + Phosphoadenosine phosphosulfate + Reduced thioredoxin -> AMP + 2 H+ + phosphate + Sulfite + Oxidized thioredoxin  (cytosol)
   Genes: SF434370_RS07135 and unknown gene

7. Thioredoxin reductase (EC 1.8.1.9)
   H+ + NADPH + Oxidized thioredoxin <-> NADP+ + Reduced thioredoxin  (cytosol)
   Genes: SF434370_RS14455